A KEGG organism pathway
Organism: Paenibacillus algicola (Prokaryotes > Bacteria > Bacilli > Paenibacillus)
Genes are placed on KEGG's reference pathway by orthology. The organism may not use every step.

[Reactions]
* Nitrite => Ammonia. Ammonia + 2 H2O + 6 Oxidized ferredoxin <=> Nitrite + 6 Reduced ferredoxin + 6 H+ (R00790, EC 1.7.7.1). Catalysed by ferredoxin-nitrite reductase: E6C60_3810.

The pathway described above: Nitrogen cycle - Paenibacillus algicola
KEGG pathway palo01310
Class: Pathway map
